# Cardiolipin Biosynthesis CL(i-15:0/i-15:0/17:0/i-20:0) (PW599568)

Organism: Bos taurus
Category: Metabolic
Propagated by homology from PW450818

## Description
Cardiolipin (CL) is an important component of the inner mitochondrial membrane where it constitutes about 20% of the total lipid composition. It is essential for the optimal function of numerous enzymes that are involved in mitochondrial energy metabolism (Wikipedia). Cardiolipin biosynthesis occurs mainly in the mitochondria, but there also exists an alternative synthesis route for CDP-diacylglycerol that takes place in the endoplasmic reticulum. This second route may supplement this pathway. All membrane-localized enzymes are coloured dark green in the image. First, dihydroxyacetone phosphate (or glycerone phosphate) from glycolysis is used by the cytosolic enzyme glycerol-3-phosphate dehydrogenase [NAD(+)] to synthesize sn-glycerol 3-phosphate. Second, the mitochondrial outer membrane enzyme glycerol-3-phosphate acyltransferase esterifies an acyl-group to the sn-1 position of sn-glycerol 3-phosphate to form 1-acyl-sn-glycerol 3-phosphate (lysophosphatidic acid or LPA). Third, the enzyme 1-acyl-sn-glycerol-3-phosphate acyltransferase converts LPA into phosphatidic acid (PA or 1,2-diacyl-sn-glycerol 3-phosphate) by esterifying an acyl-group to the sn-2 position of the glycerol backbone. PA is then transferred to the inner mitochondrial membrane to continue cardiolipin synthesis. Fourth, magnesium-dependent phosphatidate cytidylyltransferase catalyzes the conversion of PA into CDP-diacylglycerol. Fifth, CDP-diacylglycerol--glycerol-3-phosphate 3-phosphatidyltransferase synthesizes phosphatidylglycerophosphate (PGP). Sixth, phosphatidylglycerophosphatase and protein-tyrosine phosphatase dephosphorylates PGP to form phosphatidylglycerol (PG). Last, cardiolipin synthase catalyzes the synthesis of cardiolipin by transferring a phosphatidyl group from a second CDP-diacylglycerol to PG. It requires a divalent metal cation cofactor.

## Reactions among these elements
1. Dihydroxyacetone phosphate + NADH => Glycerol 3-phosphate + NAD; catalysed by Glycerol-3-phosphate dehydrogenase [NAD(+)], cytoplasmic (GPD1)
2. Isopentadecanoyl-CoA + Glycerol 3-phosphate => Coenzyme A + LysoPA(i-15:0/0:0); catalysed by Glycerol-3-phosphate acyltransferase

## Proteins
Glycerol-3-phosphate dehydrogenase [NAD(+)], cytoplasmic (GPD1, Q5EA88); Glycerol-3-phosphate dehydrogenase [NAD(+)], cytoplasmic (GPD1, Q2HJE6); Phosphatidate cytidylyltransferase 2 (CDS2, A0JNC1); CDP-diacylglycerol--glycerol-3-phosphate 3-phosphatidyltransferase, mitochondrial (PGS1, Q2KJ28); Glycerol-3-phosphate acyltransferase; 1-Acyl-sn-glycerol-3-phosphate acyltransferase epsilon; Phosphatidylglycerophosphatase and protein-tyrosine phosphatase 1; Cardiolipin synthase

## Genes in the diagram
GPAM, AGPAT4, PTPMT1, CRLS1

## Metabolites
CDP-DG(i-15:0/i-15:0); Coenzyme A; Cytidine monophosphate; Cytidine triphosphate; Dihydroxyacetone phosphate; Glycerol 3-phosphate; Hydrogen Ion; Isopentadecanoyl-CoA; LysoPA(i-15:0/0:0); NAD; NADH; PA(i-15:0/i-15:0); PG(16:0/16:0); Phosphate; Pyrophosphate; Water